One subsystem of L_lactis_310 (DriesClose/Validation-PaRMMoSaHN), a genome-scale metabolic model of an organism or community that the file does not name: 8 reactions and 4 genes.

1. Acetate:CoA ligase (AMP-forming), EC 6.2.1.1
   ATP + CoA + Acetate => PPi + H+ + AMP + Acetyl-CoA  (cytosol)

2. pyruvate ferredoxin oxidoreductase, EC 1.2.7.1
   H+ + CO2 + Acetyl-CoA + 2 Reducedferredoxin <=> Pyruvate + CoA + 2 Oxidizedferredoxin  (cytosol)

3. ATP:acetate phosphotransferase, EC 2.7.2.1
   ATP + Acetate <=> ADP + Acetylphosphate  (cytosol)
   Genes: MAHDIM_11590 or MAHDIM_11595

4. ATP:acetate adenylyltransferase, EC 6.2.1.1
   ATP + Acetate => PPi + Acetyl adenylate  (cytosol)

5. acetyl adenylate:CoA acetyltransferase, EC 6.2.1.1
   CoA + Acetyl adenylate => H+ + AMP + Acetyl-CoA  (cytosol)

6. Formate:tetrahydrofolate ligase (ADP-forming), EC 6.3.4.3
   ATP + Formate + Tetrahydrofolate => Phosphate + ADP + 10-Formyltetrahydrofolate  (cytosol)
   Genes: MAHDIM_05765

7. 5,10-Methenyltetrahydrofolate 5-hydrolase(decyclizing), EC 3.5.4.9
   H2O + 5-10-Methenyltetrahydrofolate <=> H+ + 10-Formyltetrahydrofolate  (cytosol)
   Genes: MAHDIM_05015

8. 5,10-methylenetetrahydrofolate:NADP+ oxidoreductase, EC 1.5.1.5
   NADP + 5-10-Methylenetetrahydrofolate <=> NADPH + 5-10-Methenyltetrahydrofolate  (cytosol)
   Genes: MAHDIM_05015

Subsystem: reductive glycine pathway of autotrophic CO2 fixation